Ecoli_iAF1260.glc.l3 (cnapy-org/metabolic-pathway-maps), a genome-scale metabolic model of an organism or community that the file does not name: subsystems with one or two reactions
The model file names no subsystems; reactions are grouped by the subsystem or pathway that their identifiers have in BiGG, VMH, KEGG or MetaCyc, so a group may be only a fragment of its pathway.

Biomass and maintenance functions
- ATP + H2O => ADP + H+ + Phosphate in the cytosol. ATP maintenance requirement (EC 3.6.1.15, 3.6.1.3, 3.6.1.5), no gene assigned.
- ATP + H2O => ADP + H+ + Phosphate in the cytosol. nucleoside-triphosphatase (ATP) (EC 3.6.1.15, 3.6.1.3, 3.6.1.5), no gene assigned.

Respiration
- ATP + Phosphate <=> ADP + Diphosphate in the cytosol. polyphosphate kinase, no gene assigned.
- ATP + Diphosphate <=> ADP + Inorganic triphosphate in the cytosol. polyphosphate kinase, no gene assigned.

Glycine, serine and threonine metabolism
- Betaine aldehyde + H2O + NAD+ => Glycine betaine + 2 H+ + NADH in the cytosol. betaine-aldehyde dehydrogenase (EC 1.2.1.8), no gene assigned.

Alternate Carbon
- trans-Aconitate + S-Adenosyl-L-methionine => E-3-carboxy-2-pentenedioate 6-methyl ester + S-Adenosyl-L-homocysteine in the cytosol. Trans-aconitate methyltransferase (EC 2.1.1.144), no gene assigned.
- trans-Aconitate <=> cis-Aconitate in the cytosol. aconitate isomerase (spontaneous) (EC 5.3.3.7), no gene assigned.

ROS Detoxification
- 2 H+ + 2 Superoxide anion => Hydrogen peroxide + O2 in the cytosol. superoxide dismutase (EC 1.15.1.1), no gene assigned. Closed in the default model.
- 2 Hydrogen peroxide => 2 H2O + O2 in the cytosol. catalase (EC 1.11.1.21, 1.11.1.6), no gene assigned. Closed in the default model.

Alternate Carbon and Nitrogen source, Amines and Polyamines Metabolism
- Betaine aldehyde + H2O + NADP+ => Glycine betaine + 2 H+ + NADPH in the cytosol. betaine-aldehyde dehydrogenase (EC 1.2.1.8), no gene assigned.

Selenoamino acid metabolism
- ATP + H2O + Selenide => AMP + Phosphate + Selenophosphate in the cytosol. Selenophosphate synthase (EC 2.7.9.3), no gene assigned.

Fatty acid oxidation
- Hexadecenoyl-CoA (n-C16:1CoA) => trans-Hexadec-2-enoyl-CoA in the cytosol. hexadecenoyl-coa cis-trans isomerization, no gene assigned.

Sulfur metabolism
- 5 H+ + 3 NADPH + Sulfite => 3 H2O + Hydrogen sulfide + 3 NADP+ in the cytosol. sulfite reductase (NADPH2), no gene assigned.

Glycine, serine, alanine, and threonine metabolism
- L-Allo-threonine => Acetaldehyde + Glycine in the cytosol. L-allo-Threonine Aldolase, no gene assigned.
- L-Threonine => Acetaldehyde + Glycine in the cytosol. Threonine aldolase, no gene assigned.

Cofactor and Prosthetic Group Metabolism
- Hydrogen peroxide + Reduced thioredoxin => 2 H2O + Oxidized thioredoxin in the cytosol. hydrogen peroxide reductase (thioredoxin) (EC 1.11.1.15, 1.11.1.16), no gene assigned.

Butanoate metabolism
- CO2 + H2O <=> H+ + Bicarbonate in the cytosol. HCO3 equilibration reaction (EC 4.2.1.1), no gene assigned.

Sulfite metabolism
- Hydrogen cyanide + Thiosulfate => H+ + Sulfite + Thiocyanate in the cytosol. Cyanide sulfurtransferase (EC 2.8.1.1), no gene assigned.

Nucleotides and nucleic acids
- 2 H2O + O2 + Urate => Allantoin + CO2 + Hydrogen peroxide in the cytosol. uricase (EC 1.7.3.3), no gene assigned.

Propanoate metabolism
- cis-2-Methylaconitate + H2O => methylisocitrate in the cytosol. _2-methylisocitrate dehydratase, no gene assigned.